Purine and Pyrimidine Biosynthesis in Escherichia coli str. K-12 substr. MG1655
Subsystem of m9-EX_sbt__D_e:10.0-EX_arg__L_e:10.0Context_Model (extrevaro/e-merlin), a genome-scale metabolic model of Escherichia coli str. K-12 substr. MG1655. It holds 15 reactions and 14 genes.
The model file names no subsystems; reactions are grouped by the subsystem or pathway that their identifiers have in BiGG, VMH, KEGG or MetaCyc, so a group may be only a fragment of its pathway.

reaction | equation | compartment | EC | gene rule | PMID
AICART: Phosphoribosylaminoimidazolecarboxamide formyltransferase | 10-Formyltetrahydrofolate + 5-Amino-1-(5-Phospho-D-ribosyl)imidazole-4-carboxamide ⇌ 5-Formamido-1-(5-phospho-D-ribosyl)imidazole-4-carboxamide + 5,6,7,8-Tetrahydrofolate | cytosol | 2.1.2.3 | purH [b4006] | -
IMPC: IMP cyclohydrolase | H2O + IMP C10H11N4O8P ⇌ 5-Formamido-1-(5-phospho-D-ribosyl)imidazole-4-carboxamide | cytosol | 2.1.2.3, 3.5.4.10 | purH [b4006] | -
ASPCT: Aspartate carbamoyltransferase | L-Aspartate + Carbamoyl phosphate → N-Carbamoyl-L-aspartate + H+ + Phosphate | cytosol | 2.1.3.2 | pyrB [b4245] or (pyrI [b4244] and pyrB [b4245]) | -
DHORTS: Dihydroorotase | (S)-Dihydroorotate + H2O ⇌ N-Carbamoyl-L-aspartate + H+ | cytosol | 3.5.2.3 | pyrC [b1062] | -
CTPS2: CTP synthase (glutamine) | ATP C10H12N5O13P3 + L-Glutamine + H2O + UTP C9H11N2O15P3 → ADP C10H12N5O10P2 + CTP C9H12N3O14P3 + L-Glutamate + 2 H+ + Phosphate | cytosol | 6.3.4.2 | pyrG [b2780] | -
DHORDfum: Fumarate dependent DHORD | Fumarate + (S)-Dihydroorotate → Orotate C5H3N2O4 + Succinate | cytosol | 1.3.98.1 | - | -
ORPT: Orotate phosphoribosyltransferase | Orotidine 5'-phosphate + Diphosphate ⇌ Orotate C5H3N2O4 + 5-Phospho-alpha-D-ribose 1-diphosphate | cytosol | 2.4.2.10 | pyrE [b3642] | -
GLUPRT: Glutamine phosphoribosyldiphosphate amidotransferase | L-Glutamine + H2O + 5-Phospho-alpha-D-ribose 1-diphosphate → L-Glutamate + Diphosphate + 5-Phospho-beta-D-ribosylamine | cytosol | 2.4.2.14 | purF [b2312] | -
PRAGSr: Phosphoribosylglycinamide synthase | ATP C10H12N5O13P3 + Glycine + 5-Phospho-beta-D-ribosylamine ⇌ ADP C10H12N5O10P2 + N1-(5-Phospho-D-ribosyl)glycinamide + H+ + Phosphate | cytosol | 6.3.4.13 | purD [b4005] | -
GART: GAR transformylase-T | ATP C10H12N5O13P3 + Formate + N1-(5-Phospho-D-ribosyl)glycinamide → ADP C10H12N5O10P2 + N2-Formyl-N1-(5-phospho-D-ribosyl)glycinamide + H+ + Phosphate | cytosol | 2.1.2, 2.1.2.- | purT [b1849] | -
PRFGS: Phosphoribosylformylglycinamidine synthase | ATP C10H12N5O13P3 + N2-Formyl-N1-(5-phospho-D-ribosyl)glycinamide + L-Glutamine + H2O → ADP C10H12N5O10P2 + 2-(Formamido)-N1-(5-phospho-D-ribosyl)acetamidine + L-Glutamate + H+ + Phosphate | cytosol | 6.3.5.3 | purL [b2557] | -
PRAIS: Phosphoribosylaminoimidazole synthase | ATP C10H12N5O13P3 + 2-(Formamido)-N1-(5-phospho-D-ribosyl)acetamidine → ADP C10H12N5O10P2 + 5-amino-1-(5-phospho-D-ribosyl)imidazole + 2 H+ + Phosphate | cytosol | 6.3.3.1 | purM [b2499] | -
IMPD: IMP dehydrogenase | H2O + NAD+ + IMP C10H11N4O8P → H+ + NADH + Xanthosine 5'-phosphate | cytosol | 1.1.1.205 | guaB [b2508] | -
GMPS2: GMP synthase | ATP C10H12N5O13P3 + L-Glutamine + H2O + Xanthosine 5'-phosphate → AMP C10H12N5O7P + L-Glutamate + GMP C10H12N5O8P + 2 H+ + Diphosphate | cytosol | 6.3.5.2 | guaA [b2507] | -
OMPDC: Orotidine-5'-phosphate decarboxylase | H+ + Orotidine 5'-phosphate → CO2 + UMP C9H11N2O9P | cytosol | 4.1.1.23 | pyrF [b1281] | -

Genes: purH, pyrB, pyrI, pyrG, pyrC, purF, purT, guaA, guaB, pyrE, pyrF, purD, purM, purL